MegaModel for ASV00325;seqs=72251;samples=398 from 1 members (ModelSEED/MicrobiomeNotebooks): Inorganic Ion Transport and Metabolism
Organism: an organism or community that the file does not name
7 reactions.
The model file names no subsystems; reactions are grouped by the subsystem or pathway that their identifiers have in BiGG, VMH, KEGG or MetaCyc, so a group may be only a fragment of its pathway.

- Fe2+ [periplasm] + ATP [cytosol] + H2O [cytosol] => Fe2+ [cytosol] + ADP [cytosol] + H+ [cytosol] + phosphate [cytosol]. iron (II) transport via ABC system, periplasmatic, no gene assigned.
- Fe3+ [periplasm] + ATP [cytosol] + H2O [cytosol] => Fe3+ [cytosol] + ADP [cytosol] + H+ [cytosol] + phosphate [cytosol]. iron (III) transport via ABC system, periplasmatic (EC 3.6.3.30), no gene assigned.
- Hg2+ [cytosol] + ATP [cytosol] + H2O [cytosol] => Hg2+ [periplasm] + ADP [cytosol] + H+ [cytosol] + phosphate [cytosol]. Mercury (Hg+2) ABC transporter, periplasmatic, no gene assigned.
- H+ [periplasm] + potassium [cytosol] => H+ [cytosol] + potassium [periplasm]. potassium proton antiporter irreversible, periplasmatic, no gene assigned.
- sulfate [periplasm] + H+ [periplasm] <=> H+ [cytosol] + sulfate [cytosol]. sulfate transport in via proton symport, periplasmatic, no gene assigned.
- thiosulfate(2-) [periplasm] + ATP [cytosol] + H2O [cytosol] => ADP [cytosol] + H+ [cytosol] + phosphate [cytosol] + thiosulfate(2-) [cytosol]. thiosulfate transport via ABC system, periplasmatic (EC 3.6.3.25), no gene assigned.
- ATP [cytosol] + H2O [cytosol] + Zinc [periplasm] => Zinc [cytosol] + ADP [cytosol] + H+ [cytosol] + phosphate [cytosol]. zinc transport via ABC system, periplasmatic (EC 3.6.3.5), no gene assigned.